One subsystem of AGORA2 Lactobacillus casei UW4, a genome-scale metabolic model of Lactobacillus casei UW4, version 2.01: 7 reactions and 8 genes.
Reactions are grouped by the subsystem they have in other AGORA2 strains.

reaction | equation | compartment | EC | gene rule | PMID
glutamate racemase | D-Glutamate <-> L-glutamate | cytoplasm | 5.1.1.3 | 1051661.3.703.peg | -
ATP:L-glutamate 1-phosphotransferase | ATP + L-glutamate + H+ <-> ADP + L-Glutamyl 1-phosphate | cytoplasm | - | A3OG_RS0104885 or WP_003564267.1 | -
Glutamine Synthetase | ATP + L-glutamate + Ammonium -> ADP + L-glutamine + H+ + phosphate | cytoplasm | 6.3.1.2 | 1051661.3.1616_18.peg | -
L-Glutamate:NADP+ oxidoreductase (transaminating) | 2 L-glutamate + NADP+ <-> 2-Oxoglutarate + L-glutamine + H+ + NADPH | cytoplasm | 1.4.1.13 | A3OG_RS0107795 and A3OG_RS0107800 | -
glutamate dehydrogenase (NADP) | L-glutamate + H2O + NADP+ <-> 2-Oxoglutarate + H+ + NADPH + Ammonium | cytoplasm | 1.4.1.4 | 1051661.3.538_8.peg | -
glutamate synthase (NADH2) | 2-Oxoglutarate + L-glutamine + H+ + NADH -> 2 L-glutamate + NAD+ | cytoplasm | 1.4.1.13 | 1051661.3.2451_1.peg | -
Glutamate Decarboxylase | L-glutamate + H+ -> 4-Aminobutanoate + CO2 | cytoplasm | 4.1.1.15 | - | -

Subsystem: Glutamate metabolism